L-lysine biosynthesis III in an organism or community that the file does not name
Subsystem of output_orthofinder_from_IAI1 (PaulineGHG/aucomana), a genome-scale metabolic model of an organism or community that the file does not name. It holds 5 reactions and 7 genes.

- NADP+ + L-aspartate 4-semialdehyde + phosphate <-> L-aspartyl-4-phosphate + NADPH + H+ in the cytosol. aspartate-semialdehyde dehydrogenase, NAD(P)-binding, encoded by CP000802_1_3635.
- L-aspartate + ATP -> L-aspartyl-4-phosphate + ADP in the cytosol. fused aspartokinase I; homoserine dehydrogenase I, encoded by (CP000802_1_4173) or (CP000802_1_0003) or (CP000802_1_4263).
- meso-diaminopimelate + H+ -> L-lysine + CO2 in the cytosol. diaminopimelate decarboxylase, PLP-binding, encoded by CP000802_1_2980.
- pyruvate + L-aspartate 4-semialdehyde -> (2S,4S)-4-hydroxy-2,3,4,5-tetrahydrodipicolinate + H2O + H+ in the cytosol. dihydrodipicolinate synthase, encoded by CP000802_1_2599.
- (2S,4S)-4-hydroxy-2,3,4,5-tetrahydrodipicolinate + NAD(P)H + H+ -> (S)-2,3,4,5-tetrahydrodipicolinate + NAD(P)+ + H2O in the cytosol. dihydrodipicolinate reductase, encoded by CP000802_1_0033.

Genes: CP000802_1_3635, CP000802_1_4173, CP000802_1_0003, CP000802_1_4263, CP000802_1_2980, CP000802_1_2599, CP000802_1_0033